Cardiolipin Biosynthesis CL(10:0/i-12:0/15:0/a-17:0) (SMP0180200, PW181892)

Organism: Homo sapiens
Category: Metabolic

Summary:
Cardiolipin (CL) is an important component of the inner mitochondrial membrane where it constitutes about 20% of the total lipid composition. It is essential for the optimal function of numerous enzymes that are involved in mitochondrial energy metabolism (Wikipedia). Cardiolipin biosynthesis occurs mainly in the mitochondria, but there also exists an alternative synthesis route for CDP-diacylglycerol that takes place in the endoplasmic reticulum. This second route may supplement this pathway. All membrane-localized enzymes are coloured dark green in the image. First, dihydroxyacetone phosphate (or glycerone phosphate) from glycolysis is used by the cytosolic enzyme glycerol-3-phosphate dehydrogenase [NAD(+)] to synthesize sn-glycerol 3-phosphate. Second, the mitochondrial outer membrane enzyme glycerol-3-phosphate acyltransferase esterifies an acyl-group to the sn-1 position of sn-glycerol 3-phosphate to form 1-acyl-sn-glycerol 3-phosphate (lysophosphatidic acid or LPA). Third, the enzyme 1-acyl-sn-glycerol-3-phosphate acyltransferase converts LPA into phosphatidic acid (PA or 1,2-diacyl-sn-glycerol 3-phosphate) by esterifying an acyl-group to the sn-2 position of the glycerol backbone. PA is then transferred to the inner mitochondrial membrane to continue cardiolipin synthesis. Fourth, magnesium-dependent phosphatidate cytidylyltransferase catalyzes the conversion of PA into CDP-diacylglycerol. Fifth, CDP-diacylglycerol--glycerol-3-phosphate 3-phosphatidyltransferase synthesizes phosphatidylglycerophosphate (PGP). Sixth, phosphatidylglycerophosphatase and protein-tyrosine phosphatase dephosphorylates PGP to form phosphatidylglycerol (PG). Last, cardiolipin synthase catalyzes the synthesis of cardiolipin by transferring a phosphatidyl group from a second CDP-diacylglycerol to PG. It requires a divalent metal cation cofactor.

Proteins:
Glycerol-3-phosphate dehydrogenase [NAD(+)], cytoplasmic (GPD1, P21695); 1-Acyl-sn-glycerol-3-phosphate acyltransferase epsilon (AGPAT5, Q9NUQ2); Phosphatidate cytidylyltransferase 2 (CDS2, O95674); CDP-diacylglycerol--glycerol-3-phosphate 3-phosphatidyltransferase, mitochondrial (PGS1, Q32NB8); Phosphatidylglycerophosphatase and protein-tyrosine phosphatase 1 (PTPMT1, Q8WUK0); Cardiolipin synthase (CRLS1, Q9UJA2); Glycerol-3-phosphate acyltransferase

Genes in the diagram:
GPAM

Metabolites:
Coenzyme A; Cytidine monophosphate; Cytidine triphosphate; Decanoyl-CoA; Dihydroxyacetone phosphate; Glycerol 3-phosphate; Hydrogen Ion; Isododecanoyl-CoA; LysoPA(10:0/0:0); NAD; NADH; PA(10:0/i-12:0); PG(16:0/16:0); Phosphate; Pyrophosphate; Water

Reactions among these elements:
1. Dihydroxyacetone phosphate + NADH => Glycerol 3-phosphate + NAD; catalyst: Glycerol-3-phosphate dehydrogenase [NAD(+)], cytoplasmic (GPD1)
2. Decanoyl-CoA + Glycerol 3-phosphate => Coenzyme A + LysoPA(10:0/0:0); catalyst: Glycerol-3-phosphate acyltransferase (GPAM), glycerol-3-phosphate acyltransferase
3. LysoPA(10:0/0:0) + Isododecanoyl-CoA => Coenzyme A + PA(10:0/i-12:0); catalyst: 1-Acyl-sn-glycerol-3-phosphate acyltransferase epsilon

References:
PMID 16678169, PMID 21173190, PMID 22409430, PMID 18238778, PMID 16460752, PMID 24549054, PMID 7772607, PMID 14702039, PMID 17974005